One subsystem of Microcystis_aeruginosa_PCC_7941_net_KBase_model (jackmeersman/ComputationalBiologyResearch), a genome-scale metabolic model of Microcystis aeruginosa PCC 7941: 4 reactions and 3 genes.
The model file names no subsystems; reactions are grouped by the subsystem or pathway that their identifiers have in BiGG, VMH, KEGG or MetaCyc, so a group may be only a fragment of its pathway.

reaction | equation | compartment | EC | gene rule | PMID
4 glutathionyl cyclophosphamide hydrolase | GSH + Aldophosphamide <=> H2O + 4-Glutathionyl cyclophosphamide | cytosol_0 | 2.5.1.18 | kb|g.26112.CDS.3374 | -
4-hydroxy-5-phenyltetrahydro-1,3-oxazin-2-one:NAD+ oxidoreductase | NAD + 4-Hydroxy-5-phenyltetrahydro-1,3-oxazin-2-one <=> NADH + H+ + 5-Phenyl-1,3-oxazinane-2,4-dione | cytosol_0 | 1.1.1.1 | kb|g.26112.CDS.3442 or kb|g.26112.CDS.3277 | -
alcophosphamide:NAD+ oxidoreductase | NADH + H+ + Aldophosphamide <=> NAD + Alcophosphamide | cytosol_0 | 1.1.1.1 | kb|g.26112.CDS.3277 or kb|g.26112.CDS.3442 | -
2-phenyl-1,3-propanediol monocarbamate:NAD+ oxidoreductase | NAD + 2-Phenyl-1,3-propanediol monocarbamate <=> NADH + H+ + 3-Carbamoyl-2-phenylpropionaldehyde | cytosol_0 | 1.1.1.1 | kb|g.26112.CDS.3277 or kb|g.26112.CDS.3442 | -

Genes: kb|g.26112.CDS.3374, kb|g.26112.CDS.3442, kb|g.26112.CDS.3277

Subsystem: Drug metabolism - cytochrome P450